Squalene and cholesterol synthesis in Staphylococcus aureus M0212
Subsystem of AGORA2 Staphylococcus aureus M0212, a genome-scale metabolic model of Staphylococcus aureus M0212, version 2.01. It holds 5 reactions and 5 genes.

reaction | equation | compartment | EC | gene rule | PMID
HMGCOAS: Hydroxymethylglutaryl CoA synthase | Coenzyme A + proton + Hydroxymethylglutaryl-CoA <-> Acetoacetyl-CoA + Acetyl-CoA + Water | cytosol | 2.3.3.10 | UGE_RS16520 | -
MEVK1c: Mevalonate Kinase (ATP) Cytosol | ATP + (R)-mevalonate -> (R)-5-phosphonatomevalonate(3-) + ADP + proton | cytosol | - | UGE_RS06625 | -
PMEVKc: Phosphomevalonate Kinase, Cytosol | (R)-5-phosphonatomevalonate(3-) + ATP -> (R)-5-Diphosphomevalonate + ADP | cytosol | - | UGE_RS06635 | -
DPMVDc: Diphosphomevalonate Decarboxylase, Cytosol | (R)-5-Diphosphomevalonate + ATP -> ADP + Carbon dioxide + Isopentenyl diphosphate + hydrogenphosphate | cytosol | - | UGE_RS06630 | -
IPDDI: Isopentenyl-Diphosphate D-Isomerase | Isopentenyl diphosphate <-> Dimethylallyl diphosphate | cytosol | 5.3.3.2 | UGE_RS15545 | -

Genes: UGE_RS06630, UGE_RS16520, UGE_RS15545, UGE_RS06625, UGE_RS06635